One subsystem of SRR22360838_bin.1 (ParkinsonLab/Chicken_microbiome), a genome-scale metabolic model of an organism or community that the file does not name: 7 reactions and 4 genes.

1. D-fructose-1,6-bisphosphate D-glyceraldehyde-3-phosphate-lyase (glycerone-phosphate-forming), EC 4.1.2.13, 4.1.2.7
   D-fructose-1,6-bisphosphate ⇌ Glycerone-phosphate + Glyceraldehyde3-phosphate  (cytosol)
   Genes: k141_4734_1645_737
   KEGG R01068; MetaNetX MNXR99459

2. D-glyceraldehyde-3-phosphate aldose-ketose-isomerase, EC 5.3.1.1
   Glyceraldehyde3-phosphate ⇌ Glycerone-phosphate  (cytosol)
   Genes: k141_3745_1090_1833
   KEGG R01015; MetaNetX MNXR104918

3. Sedoheptulose 1,7-bisphosphate D-glyceraldehyde-3-phosphate-lyase, EC 4.1.2.13, 4.1.2.7
   Sedoheptulose 1,7-bisphosphate ⇌ Glycerone-phosphate + D-Erythrose4-phosphate  (cytosol)
   Genes: k141_4734_1645_737
   KEGG R01829; MetaNetX MNXR99461

4. D-Fructose 1-phosphate D-glyceraldehyde-3-phosphate-lyase, EC 4.1.2.13, 4.1.2.7
   D-fructose-1-phosphate ⇌ Glycerone-phosphate + D-Glyceraldehyde  (cytosol)
   Genes: k141_4734_1645_737
   KEGG R02568; MetaNetX MNXR99460

5. beta-D-fructose-1,6-bisphosphate D-glyceraldehyde-3-phosphate-lyase (glycerone-phosphate-forming), EC 4.1.2.13, 4.1.2.7
   1,6-di-O-phosphonato-beta-D-fructofuranose ⇌ Glycerone-phosphate + Glyceraldehyde3-phosphate  (cytosol)
   Genes: k141_4734_1645_737

6. ATP:3-phospho-D-glycerate 1-phosphotransferase, EC 2.7.2.3
   ATP + 3-Phosphoglycerate ⇌ ADP + 1,3-Bisphospho-D-glycerate  (cytosol)
   Genes: k141_3745_3_1070
   KEGG R01512; MetaNetX MNXR102538

7. D-Glyceraldehyde-3-phosphate:NADP+ oxidoreductase(phosphorylating), EC 1.2.1.13
   H+ + NADPH + 1,3-Bisphospho-D-glycerate → NADP + Phosphate + Glyceraldehyde3-phosphate  (cytosol)
   Genes: k141_17926_315_1313
   KEGG R01063; MetaNetX MNXR100041

Genes: k141_3745_1090_1833, k141_17926_315_1313, k141_4734_1645_737, k141_3745_3_1070

Subsystem: Calvin-Benson-Bassham cycle